Nitrogen metabolism in an organism or community that the file does not name
Subsystem of SRR9222033.asm1 (Gibbons-Lab/2021_microbiome_course_data), a genome-scale metabolic model of an organism or community that the file does not name. It holds 13 reactions and 11 genes.
The model file names no subsystems; reactions are grouped by the subsystem or pathway that their identifiers have in BiGG, VMH, KEGG or MetaCyc, so a group may be only a fragment of its pathway.

reaction | equation | compartment | EC | gene rule | PMID
Agmatine deaminase | Agmatine + H2O -> N-Carbamoylputrescine + Ammonium | cytosol | 3.5.3.12 | - | -
N-carbamoylputrescine amidohydrolase | N-Carbamoylputrescine + 2 H2O + H+ -> Bicarbonate + Ammonium + Putrescine | cytosol | - | k141_169_8 | -
Allantoate amidinohydrolase | Allantoate + H2O + 2 H+ -> CO2 + Ammonium + S-ureidoglycine | cytosol | - | k141_179_52 | -
Ureidoglycine aminohydrolase | H2O + S-ureidoglycine -> Ammonium + (-)-Ureidoglycolate | cytosol | - | - | -
Carbamate kinase | ATP + CO2 + Ammonium <-> ADP + Carbamoyl phosphate + 2 H+ | cytosol | 2.7.2.2 | k141_151_7 | -
Glycine cleavage system, cytosol | CO2 + 5,10-Methylenetetrahydrofolate + NADH + Ammonium -> Glycine + NAD+ + 5,6,7,8-Tetrahydrofolate | cytosol | 1.4.4.2, 1.8.1.4, 2.1.2.10 | k141_173_28 | -
Ferredoxin-nitrate reductase | 2 Reduced ferredoxin + 2 H+ + Nitrate -> 2 Oxidized ferredoxin + H2O + Nitrite | cytosol | 1.7.7.2 | k141_81_8 | -
Nitrite Reductase (NADPH) | 5 H+ + 3 NADPH + Nitrite -> 2 H2O + 3 NADP+ + Ammonium | cytosol | 1.7.1.4 | k141_126_23 or k141_169_66 | -
NADH:flavorubredoxin oxidoreductase | H+ + NADH + 2 Nitric oxide -> H2O + Nitrous oxide + NAD+ | cytosol | 1.7.1.14 | (k141_126_23 and k141_75_125) or (k141_169_66 and k141_75_125) | -
Nitrous oxide reductase (nadh) | H+ + Nitrous oxide + NADH -> H2O + Nitrogen + NAD+ | cytosol | 1.7.99.6 | k141_179_44 | -
Nitrate reductase (NADH) | H+ + NADH + Nitrate -> H2O + NAD+ + Nitrite | cytosol | 1.7.1.1, 1.7.1.2 | k141_81_8 | -
Glutamate dehydrogenase (NAD) | L-Glutamate + H2O + NAD+ <-> 2-Oxoglutarate + 2 H+ + NADH + Ammonia | cytosol | 1.4.1.2, 1.4.1.3, 1.4.1.4 | k141_75_116 | -
L-glutamate ferredoxin oxidoreductase | 2-Oxoglutarate + 2 Reduced ferredoxin + L-Glutamine + 2 H+ -> 2 Oxidized ferredoxin + 2 L-Glutamate | cytosol | 1.4.7.1 | k141_93_9 | -